Pentose phosphate pathway in Bacteroides sp.
Subsystem of Bacteroides sp. 2_1_33B (cgj-tang/MAMBO_MCMC_run), a genome-scale metabolic model of Bacteroides sp.. It holds 15 reactions and 17 genes.
The model file names no subsystems; reactions are grouped by the subsystem or pathway that their identifiers have in BiGG, VMH, KEGG or MetaCyc, so a group may be only a fragment of its pathway.

- 2-deoxy-D-ribose 5-phosphate(2-) <=> acetaldehyde + Glyceraldehyde 3-phosphate in the cytosol. 2-Deoxy-D-ribose-5-phosphate acetaldehyde-lyase (EC 4.1.2.4), encoded by 0000000.0.peg.1605.
- 2-Dehydro-3-deoxy-D-gluconate 6-phosphate <=> Glyceraldehyde 3-phosphate + pyruvate in the cytosol. 2-dehydro-3-deoxy-D-gluconate-6-phosphate (EC 4.1.2.14), encoded by 469589.3.peg.2207.
- Glyceraldehyde 3-phosphate + Sedoheptulose 7-phosphate <=> D-Erythrose 4-phosphate + D-Fructose 6-phosphate in the cytosol. transaldolase (EC 2.2.1.2), encoded by 469589.3.peg.1585.
- Sedoheptulose 1,7-bisphosphate <=> Dihydroxyacetone phosphate + D-Erythrose 4-phosphate in the cytosol. Sedoheptulose 1,7-bisphosphate D-glyceraldehyde-3-phosphate-lyase (EC 4.1.2.13), encoded by 0000000.0.peg.1221 or 0000000.0.peg.2499.
- D-Erythrose 4-phosphate + D-xylulose 5-phosphate(2-) <=> D-Fructose 6-phosphate + Glyceraldehyde 3-phosphate in the cytosol. transketolase (EC 2.2.1.1), encoded by 469589.3.peg.3619.
- alpha-D-Ribose 5-phosphate + D-xylulose 5-phosphate(2-) <=> Glyceraldehyde 3-phosphate + Sedoheptulose 7-phosphate in the cytosol. transketolase (EC 2.2.1.1), encoded by 469589.3.peg.3619.
- ATP + Sedoheptulose 7-phosphate => ADP + H+ + Sedoheptulose 1,7-bisphosphate in the cytosol. ATPSedoheptulose 7-phosphate 1-phosphotransferase (EC 2.7.1.11), encoded by 0000000.0.peg.1440 or 0000000.0.peg.3692.
- Gluconolactone + H2O <=> D-gluconate + H+ in the cytosol. D-Glucono-1,5-lactone lactonohydrolase (EC 3.1.1.17), encoded by 469589.3.peg.2055.
- D-Glucose 6-phosphate + NADP+ <=> 6-phospho-D-glucono-1,5-lactone + H+ + NADPH in the cytosol. glucose 6-phosphate dehydrogenase (EC 1.1.1.49), encoded by 469589.3.peg.826.
- beta-D-glucose 6-phosphate + NADP+ <=> 6-phospho-D-glucono-1,5-lactone + H+ + NADPH in the cytosol. beta-D-Glucose-6-phosphateNADP+ 1-oxoreductase (EC 1.1.1.49), encoded by 469589.3.peg.826.
- 6-phospho-D-glucono-1,5-lactone + H2O => 6-Phospho-D-gluconate + H+ in the cytosol. 6-phosphogluconolactonase (EC 3.1.1.31), encoded by 469589.3.peg.825.
- 6-Phospho-D-gluconate + NADP+ => CO2 + NADPH + D-ribulose 5-phosphate(2-) in the cytosol. phosphogluconate dehydrogenase (EC 1.1.1.44), encoded by 469589.3.peg.827.
- D-ribulose 5-phosphate(2-) <=> D-xylulose 5-phosphate(2-) in the cytosol. ribulose 5-phosphate 3-epimerase (EC 5.1.3.1), encoded by 0000000.0.peg.3587.
- alpha-D-Ribose 5-phosphate <=> D-ribulose 5-phosphate(2-) in the cytosol. ribose-5-phosphate isomerase (EC 5.3.1.6), encoded by 469589.3.peg.2695 or 469589.3.peg.3618.
- D-Glucose 6-phosphate <=> beta-D-glucose 6-phosphate in the cytosol. alpha-D-Glucose 6-phosphate ketol-isomerase (EC 5.3.1.9), encoded by 0000000.0.peg.2135 or 0000000.0.peg.3464.